Sulfur cycle - Streptomyces hawaiiensis
KEGG pathway shaw01320
Organism: Streptomyces hawaiiensis (Prokaryotes > Bacteria > Actinomycetota > Streptomyces)
Derived from the reference map by orthology, which does not show that the pathway is active here.
Only part of this genome's gene assignments is listed here.
Class: Pathway map

Sulfur is one of the six most common chemical elements CHNOPS that constitute living organisms. This map shows a biogeochemical cycle of sulfur compounds and how different microorganisms are responsible for chemical transformations under different environments including atmospheric, hydrospheric and lithospheric environments. Details of chemical reactions and responsible enzymes are shown in map00920 for Sulfur metabolism. Here chemical transformations are represented by KEGG modules, including sulfur reduction from elemental sulfur to hydrogen sulfide by sulfur-reducing bacteria and archaea, sulfide oxidation from hydrogen sulfide to elemental sulfur by sulfur-oxidizing phototrophs, sulfur oxidataion from thiosulfate to sulfate by sulfur-oxidizing chemotrophs, dissimilatory sulfate reduction by sulfate-reducing bacteria and archaea, and assimilatory sulfate reduction by both prokaryotes and eukaryotes excluding animals.

Reactions:
Adenylyl sulfate => 3'-Phosphoadenylyl sulfate. ATP + Adenylyl sulfate <=> ADP + 3'-Phosphoadenylyl sulfate (R00509, EC 2.7.1.25). Catalysed by adenylylsulfate kinase: cysC (CEB94_32045).

Modules complete in this genome:
Assimilatory sulfate reduction, sulfate => H2S (M00176)
